One subsystem of AGORA2 Helicobacter pylori HP260ASii, a genome-scale metabolic model of Helicobacter pylori HP260ASii, version 2.01: 3 reactions and 3 genes.
Reactions are grouped by the subsystem they have in other AGORA2 strains.

reaction | equation | compartment | EC | gene rule | PMID
CMP-N-acetylneuraminate:alpha-N-acetylneuraminyl-2,3-beta-D-galactoside alpha-2,8-N-acetylneuraminyltransferase | CMP-N-acetyl-beta-neuraminate(2-) + alpha-N-acetylneuraminosyl-(2->3)-beta-D-galactosyl-(1->4)-beta-D-glucosylceramide(1-) <-> CMP + GD3 + H+ | cytoplasm | - | HMPREF1450_RS06290 | -
CMP-N-acetylneuraminate:alpha-N-acetylneuraminyl-2,3-beta-D-galactoside alpha-2,8-N-acetylneuraminyltransferase | alpha-N-Acetylneuraminyl-2,3-beta-D-galactosyl-R + CMP-N-acetyl-beta-neuraminate(2-) <-> alpha-N-Acetylneuraminyl-2,8-alpha-N-acetylneuraminyl-2,3-beta-D- galactosyl-R + CMP + H+ | cytoplasm | - | HMPREF1450_RS06290 | -
UDP-alpha-D-galactose:D-galactosyl-(1->4)-beta-D-glucosyl-R 3-beta-galactosyltransferase | D-Galactosyl-1,4-beta-D-glucosyl-R + UDP-D-galactose(2-) <-> D-Galactosyl-1,3-beta-D-galactosyl-1,4-beta-D-glucosyl-R + H+ + UDP | cytoplasm | - | HMPREF1450_RS09235 or WP_001952570.1 | -

Genes: HMPREF1450_RS06290, HMPREF1450_RS09235, WP_001952570.1

Subsystem: N-glycan degradation